beta-Alanine metabolism in Lachnoanaerobaculum saburreum DSM 3986
Subsystem of 887325.3 (emmamglass/ProbioticsAndWomensHealth), a genome-scale metabolic model of Lachnoanaerobaculum saburreum DSM 3986. It holds 3 reactions and 4 genes.
The model file names no subsystems; reactions are grouped by the subsystem or pathway that their identifiers have in BiGG, VMH, KEGG or MetaCyc, so a group may be only a fragment of its pathway.
The model names genes by KEGG entries, such as lua:D4A81_01870. These are probably homologs, not this organism's own genes.

1. 3-aminopropanal:NAD+ oxidoreductase (rxn31895_c), EC 1.2.1.-, 1.2.1.19, 1.2.1.3
   3-Aminopropanal + H2O + NAD <-> beta-Alanine + NADH + 2 H+  (cytosol)
   Genes: lua:D4A81_01870 or lua:D4A81_05130

2. Malonyl-CoA Decarboxylase (rxn32740_c), EC 4.1.1.9
   H+ + Malonyl-CoA -> CO2 + Acetyl-CoA  (cytosol)
   Genes: sme:SMa0151

3. Propanoyl-Coa:(Acceptor) 2,3-Oxidoreductase (rxn32155_c), EC 1.3.99.3
   Acrylyl-CoA + FADH2 -> FAD + Propionyl-CoA  (cytosol)
   Genes: dalk:DSCA_58830